1622.0 (lanl/friendlyNets): Cysteine and methionine metabolism
Organism: Ligilactobacillus murinus
11 reactions and 10 genes.
The model file names no subsystems; reactions are grouped by the subsystem or pathway that their identifiers have in BiGG, VMH, KEGG or MetaCyc, so a group may be only a fragment of its pathway.

1. Methylthioadenosine methylthioribohydrolase (rxn01021_c0), EC 3.2.2.16, 3.2.2.9
   5-Methylthioadenosine + H2O <=> Adenine + 5-Methylthio-D-ribose  (cytosol)
   Genes: QIA90017.1 and QIA90017.1

2. S-Adenosyl-L-homocysteine homocysteinylribohydrolase (rxn00143_c0), EC 3.2.2.9
   H2O + S-Adenosyl-homocysteine <=> Adenine + S-Ribosylhomocysteine  (cytosol)
   Genes: QIA90017.1

3. Succinyl-CoA:L-homoserine O-succinyltransferase (rxn01304_c0), EC 2.3.1.46
   Succinyl-CoA + L-Homoserine => O-Succinyl-L-homoserine + CoA  (cytosol)
   Genes: QIA89278.1

4. S-Adenosyl-L-methionine:L-homocysteine S-methyltransferase (rxn00452_c0), EC 2.1.1.10
   S-Adenosyl-L-methionine + Homocysteine => S-Adenosyl-homocysteine + L-Methionine + H+  (cytosol)
   Genes: QIA88782.1

5. S-Adenosyl-L-homocysteine hydrolase (rxn00141_c0), EC 3.3.1.1
   H2O + S-Adenosyl-homocysteine => Homocysteine + Adenosine  (cytosol)

6. ATP:L-methionine S-adenosyltransferase (rxn00126_c0), EC 2.5.1.6
   H2O + ATP + L-Methionine => Phosphate + PPi + S-Adenosyl-L-methionine + H+  (cytosol)
   Genes: QIA89823.1

7. L-methionine:oxidized-thioredoxin S-oxidoreductase (rxn06077_c0), EC 1.8.4.13, 1.8.4.14
   H2O + L-Methionine + trdox <=> L-Methionine S-oxide + trdrd  (cytosol)
   Genes: QIA89981.1 or QIA90952.1

8. 5-Methyltetrahydrofolate:L-homocysteine S-methyltransferase (rxn00693_c0), EC 2.1.1.13
   L-Methionine + Tetrahydrofolate => Homocysteine + 5-Methyltetrahydrofolate  (cytosol)

9. O3-acetyl-L-serine:hydrogen-sulfide 2-amino-2-carboxyethyltransferase (rxn00649_c0), EC 2.5.1.47, 2.5.1.65
   H2S + O-Acetyl-L-serine => Acetate + L-Cysteine  (cytosol)
   Genes: QIA89279.1

10. L-Cysteine hydrogen-sulfide-lyase (deaminating; pyruvate-forming) (rxn00566_c0), EC 4.1.99.1, 4.4.1.1, 4.4.1.28
   H2O + L-Cysteine => NH3 + Pyruvate + H+ + H2S  (cytosol)
   Genes: QIA88748.1

11. L-Cysteine:2-oxoglutarate aminotransferase (rxn00647_c0), EC 2.6.1.1, 2.6.1.3
   2-Oxoglutarate + L-Cysteine <=> Mercaptopyruvate + L-Glutamate  (cytosol)
   Genes: QIA90280.1 or QIA88939.1